A KEGG organism pathway
Organism: Mesorhizobium erdmanii (Prokaryotes > Bacteria > Alphaproteobacteria > Mesorhizobium) (part 7 of 9)
The steps and any description are KEGG's general ones. This genome's genes are matched to them by orthology.

[Further reactions]
  Phenylpyruvate <=> 2-Hydroxyphenylacetate. Phenylpyruvate + Oxygen <=> 2-Hydroxyphenylacetate + CO2 (R01372, EC 1.13.11.27). Catalysed by 4-hydroxyphenylpyruvate dioxygenase: hppD.
  D-Phenylalanine <=> Phenylpyruvate. D-Phenylalanine + 2-Oxoglutarate <=> Phenylpyruvate + D-Glutamate (R01582, EC 2.6.1.21). Catalysed by D-alanine transaminase: EB233_20040.
  2-Phenylacetamide <=> Phenylacetic acid. 2-Phenylacetamide + H2O <=> Phenylacetic acid + Ammonia (R02540, EC 3.5.1.4). Catalysed by amidase: EB233_03300, EB233_04580, EB233_09480, EB233_10370, EB233_12970, EB233_20700, EB233_30175.
  3-Fumarylpyruvate <=> Fumarate + Pyruvate. 3-Fumarylpyruvate + H2O <=> Fumarate + Pyruvate (R01085, EC 3.7.1.20). Catalysed by fumarylpyruvate hydrolase: EB233_17745.
  L-Phenylalanine <=> 2-Phenylacetamide. L-Phenylalanine + Oxygen <=> 2-Phenylacetamide + CO2 (R00698, EC 1.11.1.21). Catalysed by catalase-peroxidase: katG (EB233_27805).
  L-Phenylalanine <=> Phenethylamine. L-Phenylalanine <=> Phenethylamine + CO2 (R00699, EC 4.1.1.28). Catalysed by aromatic-L-amino-acid/L-tryptophan decarboxylase: EB233_03790, EB233_14525, EB233_19095.
  L-Phenylalanine <=> L-Tyrosine. Tetrahydrobiopterin + L-Phenylalanine + Oxygen <=> Dihydrobiopterin + L-Tyrosine + H2O (R01795, EC 1.14.16.1). Catalysed by phenylalanine-4-hydroxylase: phhA (EB233_03280).
  Feruloyl-CoA <=> 4-Hydroxy-3-methoxyphenyl-beta-hydroxypropanoyl-CoA. Feruloyl-CoA + H2O <=> 4-Hydroxy-3-methoxyphenyl-beta-hydroxypropanoyl-CoA (R05772, EC 4.1.2.61). Catalysed by feruloyl-CoA hydratase/lyase: EB233_14840.
  4-Hydroxy-3-methoxyphenyl-beta-hydroxypropanoyl-CoA <=> 4-Hydroxy-3-methoxy-benzaldehyde. 4-Hydroxy-3-methoxyphenyl-beta-hydroxypropanoyl-CoA <=> 4-Hydroxy-3-methoxy-benzaldehyde + Acetyl-CoA (R05773, EC 4.1.2.61). Catalysed by feruloyl-CoA hydratase/lyase: EB233_14840.
  4-Coumaryl alcohol <=> p-Hydroxyphenyl lignin (R04007, EC 1.11.1.21). Catalysed by catalase-peroxidase: katG.
  Coniferyl alcohol <=> Guaiacyl lignin (R02596, EC 1.11.1.21). Catalysed by catalase-peroxidase: katG.
  Sinapyl alcohol <=> Syringyl lignin (R03919, EC 1.11.1.21). Catalysed by catalase-peroxidase: katG.
  Itaconate <=> Itaconyl-CoA. ATP + Itaconate + CoA <=> ADP + Orthophosphate + Itaconyl-CoA (R02404, EC 6.2.1.5). Catalysed by succinyl-CoA synthetase alpha subunit: sucD; succinyl-CoA synthetase beta subunit: EB233_05105.
  Itaconate <=> Itaconyl-CoA. Succinyl-CoA + Itaconate <=> Succinate + Itaconyl-CoA (R02407, EC 2.8.3.-). Catalysed by itaconate CoA-transferase: EB233_30060.
  2-Deoxy-5-keto-D-gluconic acid 6-phosphate <=> 2-Deoxy-5-keto-D-gluconic acid. 2-Deoxy-5-keto-D-gluconic acid + ATP <=> 2-Deoxy-5-keto-D-gluconic acid 6-phosphate + ADP (R05661, EC 2.7.1.92). Catalysed by 5-dehydro-2-deoxygluconokinase: iolC (EB233_02505).
  D-Fructose 6-phosphate <=> D-Fructose 1,6-bisphosphate. Diphosphate + D-Fructose 6-phosphate <=> Orthophosphate + D-Fructose 1,6-bisphosphate (R00764, EC 2.7.1.90). Catalysed by ATP-dependent phosphofructokinase / diphosphate-dependent phosphofructokinase: EB233_02250.
  D-Ribulose 5-phosphate <=> D-Ribulose. ATP + D-Ribulose <=> ADP + D-Ribulose 5-phosphate (R01526, EC 2.7.1.16, 2.7.1.47). Catalysed by L-ribulokinase: EB233_12775; D-ribulokinase: EB233_02955; D-ribulokinase: EB233_07680.
  GTP <=> GMP. GTP + H2O <=> GMP + Diphosphate (R00426, EC 3.6.1.9). Catalysed by nucleoside triphosphate diphosphatase: EB233_20025.
  GTP <=> Guanosine 3'-diphosphate 5'-triphosphate. ATP + GTP <=> AMP + Guanosine 3'-diphosphate 5'-triphosphate (R00429, EC 2.7.6.5). Catalysed by GTP diphosphokinase / guanosine-3',5'-bis(diphosphate) 3'-diphosphatase: EB233_24080.
  Guanosine 3'-diphosphate 5'-triphosphate <=> Guanosine 3',5'-bis(diphosphate). Guanosine 3'-diphosphate 5'-triphosphate + H2O <=> Guanosine 3',5'-bis(diphosphate) + Orthophosphate (R03409, EC 3.6.1.11, 3.6.1.40). Catalysed by exopolyphosphatase / guanosine-5'-triphosphate,3'-diphosphate pyrophosphatase: EB233_22345, ppx (EB233_23185).
  Guanosine 3',5'-bis(diphosphate) <=> GDP. Guanosine 3',5'-bis(diphosphate) + H2O <=> GDP + Diphosphate (R00336, EC 3.1.7.2). Catalysed by GTP diphosphokinase / guanosine-3',5'-bis(diphosphate) 3'-diphosphatase: EB233_24080.
  GDP <=> GTP. GTP + Pyruvate <=> GDP + Phosphoenolpyruvate (R00430, EC 2.7.1.40). Catalysed by pyruvate kinase: pyk.
  GTP <=> 3',5'-Cyclic GMP. GTP <=> 3',5'-Cyclic GMP + Diphosphate (R00434, EC 4.6.1.1). Catalysed by adenylate cyclase: EB233_04060.
  Guanine <=> GMP. GMP + Diphosphate <=> Guanine + 5-Phospho-alpha-D-ribose 1-diphosphate (R01229, EC 2.4.2.22, 2.4.2.8). Catalysed by hypoxanthine phosphoribosyltransferase: hpt (EB233_07985); xanthine phosphoribosyltransferase: EB233_21090.
  Xanthine <=> Xanthosine 5'-phosphate. Xanthosine 5'-phosphate + Diphosphate <=> Xanthine + 5-Phospho-alpha-D-ribose 1-diphosphate (R02142, EC 2.4.2.22, 2.4.2.8). Catalysed by hypoxanthine phosphoribosyltransferase: hpt; xanthine phosphoribosyltransferase: EB233_21090.
  Xanthosine 5'-phosphate <=> Xanthosine. Xanthosine 5'-phosphate + H2O <=> Xanthosine + Orthophosphate (R02719, EC 3.1.3.5). Catalysed by 5'/3'-nucleotidase: EB233_07615, surE; 5'-nucleotidase / UDP-sugar diphosphatase: EB233_10220.
  Xanthosine <=> Xanthine. Xanthosine + Orthophosphate <=> Xanthine + alpha-D-Ribose 1-phosphate (R02297, EC 2.4.2.1). Catalysed by purine-nucleoside phosphorylase: EB233_09635; purine-nucleoside phosphorylase: EB233_18870.
  dGTP <=> dGMP. dGTP + H2O <=> dGMP + Diphosphate (R01855, EC 3.6.1.-). Catalysed by XTP/dITP diphosphohydrolase: rdgB (EB233_03920).
  dGTP <=> Deoxyguanosine. dGTP + H2O <=> Deoxyguanosine + Triphosphate (R01856, EC 3.1.5.1). Catalysed by dGTPase: EB233_17940.
  Deoxyguanosine <=> dGMP. dGMP + H2O <=> Deoxyguanosine + Orthophosphate (R01968, EC 3.1.3.5, 3.1.3.89). Catalysed by 5'/3'-nucleotidase: EB233_07615, surE; 5'-nucleotidase: EB233_23980; 5'-nucleotidase / UDP-sugar diphosphatase: EB233_10220.
  Deoxyguanosine <=> Guanine. Deoxyguanosine + Orthophosphate <=> Guanine + 2-Deoxy-D-ribose 1-phosphate (R01969, EC 2.4.2.1). Catalysed by purine-nucleoside phosphorylase: EB233_09635; purine-nucleoside phosphorylase: EB233_18870.
  Dihydrofolate <=> Folate. Dihydrofolate + NAD+ <=> Folate + NADH + H+ (R02235, EC 1.5.1.3). Catalysed by dihydrofolate reductase: EB233_16450.
  Folate <=> Tetrahydrofolate. Tetrahydrofolate + 2 NAD+ <=> Folate + 2 NADH + 2 H+ (R00937, EC 1.5.1.3). Catalysed by dihydrofolate reductase: EB233_16450.
  Folinic acid <=> 5,10-Methenyltetrahydrofolate. ATP + Folinic acid + H+ <=> ADP + Orthophosphate + 5,10-Methenyltetrahydrofolate (R02301, EC 6.3.3.2). Catalysed by 5-formyltetrahydrofolate cyclo-ligase: EB233_06355, EB233_20180.
  Tetrahydrofolate <=> 10-Formyltetrahydrofolate. L-Methionyl-tRNA + 10-Formyltetrahydrofolate <=> Tetrahydrofolate + N-Formylmethionyl-tRNA (R03940, EC 2.1.2.9). Catalysed by methionyl-tRNA formyltransferase: EB233_03180, EB233_03895.
  Tetrahydrofolate <=> 5,10-Methenyltetrahydrofolate. 5'-Phosphoribosylglycinamide + 5,10-Methenyltetrahydrofolate + H2O <=> 5'-Phosphoribosyl-N-formylglycinamide + Tetrahydrofolate (R04326, EC 2.1.2.2). Catalysed by phosphoribosylglycinamide formyltransferase 1: EB233_23355.
  Folate <=> Tetrahydrofolate. Tetrahydrofolate + 2 NADP+ <=> Folate + 2 NADPH + 2 H+ (R00940, EC 1.5.1.3). Catalysed by dihydrofolate reductase: EB233_16450.
  Dihydrofolate <=> Folate. Dihydrofolate + NADP+ <=> Folate + NADPH + H+ (R02236, EC 1.5.1.3). Catalysed by dihydrofolate reductase: EB233_16450.
  L-Methionine <=> Methanethiol. O-Acetyl-L-homoserine + Methanethiol <=> L-Methionine + Acetate (R00651, EC 2.5.1.49). Catalysed by O-acetylhomoserine (thiol)-lyase: EB233_21760.
  Thiosulfate <=> Sulfite. Thiosulfate + Cyanide ion <=> Sulfite + Thiocyanate (R01931, EC 2.8.1.1). Catalysed by thiosulfate/3-mercaptopyruvate sulfurtransferase: EB233_20220.
  AMP <=> Adenine. AMP + H2O <=> Adenine + D-Ribose 5-phosphate (R00182, EC 3.2.2.4). Catalysed by AMP nucleosidase: EB233_24215.
  Adenosine <=> Adenine. Adenosine + Orthophosphate <=> Adenine + alpha-D-Ribose 1-phosphate (R01561, EC 2.4.2.1). Catalysed by purine-nucleoside phosphorylase: EB233_09635; purine-nucleoside phosphorylase: EB233_18870; purine-nucleoside/S-methyl-5'-thioadenosine phosphorylase / adenosine deaminase: pgeF.
  AMP <=> Adenine. AMP + Diphosphate <=> Adenine + 5-Phospho-alpha-D-ribose 1-diphosphate (R00190, EC 2.4.2.7). Catalysed by adenine phosphoribosyltransferase: EB233_11595.
  ATP <=> AMP. ATP + H2O <=> AMP + Diphosphate (R00087, EC 3.6.1.9). Catalysed by nucleoside triphosphate diphosphatase: EB233_20025.
  ATP <=> 3',5'-Cyclic AMP. ATP <=> 3',5'-Cyclic AMP + Diphosphate (R00089, EC 4.6.1.1). Catalysed by adenylate cyclase: EB233_04060.
  3',5'-Cyclic AMP <=> AMP. 3',5'-Cyclic AMP + H2O <=> AMP (R00191, EC 3.1.4.53). Catalysed by 3',5'-cyclic-AMP phosphodiesterase: EB233_07560.
  dATP <=> dADP. dATP + Pyruvate <=> dADP + Phosphoenolpyruvate (R01138, EC 2.7.1.40). Catalysed by pyruvate kinase: pyk.
  dADP <=> dAMP. ATP + dAMP <=> ADP + dADP (R01547, EC 2.7.4.3). Catalysed by adenylate kinase: EB233_20365.
  dAMP <=> Deoxyadenosine. dAMP + H2O <=> Deoxyadenosine + Orthophosphate (R02088, EC 3.1.3.5, 3.1.3.89). Catalysed by 5'/3'-nucleotidase: EB233_07615, surE; 5'-nucleotidase: EB233_23980; 5'-nucleotidase / UDP-sugar diphosphatase: EB233_10220.
  Deoxyadenosine <=> Deoxyinosine. Deoxyadenosine + H2O <=> Deoxyinosine + Ammonia (R02556, EC 3.5.4.4). Catalysed by adenosine deaminase: EB233_09615.
  Deoxyadenosine <=> Adenine. Deoxyadenosine + Orthophosphate <=> Adenine + 2-Deoxy-D-ribose 1-phosphate (R02557, EC 2.4.2.1). Catalysed by purine-nucleoside phosphorylase: EB233_09635; purine-nucleoside phosphorylase: EB233_18870.
  Sulfite <=> Sulfate. Sulfite + Quinone + H2O <=> Sulfate + Hydroquinone (R11487, EC 1.8.5.6). Catalysed by sulfite dehydrogenase (quinone) subunit SoeA: EB233_32070; sulfite dehydrogenase (quinone) subunit SoeB: EB233_32075; sulfite dehydrogenase (quinone) subunit SoeC: EB233_32080.
  Dimethyl sulfone <=> Methanesulfonic acid. Dimethyl sulfone + 2 Reduced FMN + 2 Oxygen <=> Methanesulfonic acid + Formaldehyde + 2 FMN + 2 H2O (R10203, EC 1.14.14.35). Catalysed by dimethylsulfone monooxygenase: sfnG (EB233_01535).
  Methanesulfonic acid <=> Sulfite. Methanesulfonic acid + Reduced FMN + Oxygen <=> FMN + Sulfite + H2O + Formaldehyde (R10206, EC 1.14.14.34, 1.14.14.5). Catalysed by FMN reductase: msuE (EB233_01500); alkanesulfonate monooxygenase: ssuD (EB233_01545), EB233_05685.
  L-Methionine <=> Methanethiol. L-Methionine + H2O <=> Methanethiol + Ammonia + 2-Oxobutanoate (R00654, EC 4.4.1.11). Catalysed by methionine-gamma-lyase: EB233_15795.
  L-Methionine <=> L-Methionine S-oxide. L-Methionine + Thioredoxin disulfide + H2O <=> L-Methionine S-oxide + Thioredoxin (R02025, EC 1.8.4.14). Catalysed by L-methionine (R)-S-oxide reductase: EB233_13355.
  Cob(II)yrinate a,c diamide <=> Cob(I)yrinate a,c diamide. 2 Cob(II)yrinate a,c diamide + Reduced FMN <=> 2 Cob(I)yrinate a,c diamide + FMN + 2 H+ (R05218, EC 1.16.8.-). Catalysed by cob(II)yrinic acid a,c-diamide reductase: EB233_21305.
  Cob(I)yrinate a,c diamide <=> Adenosyl cobyrinate a,c diamide. Cob(I)yrinate a,c diamide + ATP <=> Adenosyl cobyrinate a,c diamide + Triphosphate (R05220, EC 2.5.1.17). Catalysed by cob(I)alamin adenosyltransferase: EB233_08130; cob(I)alamin adenosyltransferase: cobO.
  1-(5'-Phosphoribosyl)-5-amino-4-imidazolecarboxamide <=> 5-Amino-4-imidazolecarboxyamide. 1-(5'-Phosphoribosyl)-5-amino-4-imidazolecarboxamide + Diphosphate <=> 5-Amino-4-imidazolecarboxyamide + 5-Phospho-alpha-D-ribose 1-diphosphate (R04378, EC 2.4.2.7). Catalysed by adenine phosphoribosyltransferase: EB233_11595.
  Hypoxanthine <=> Adenine. Adenine + H2O <=> Hypoxanthine + Ammonia (R01244, EC 3.5.4.2). Catalysed by adenine deaminase: ade (EB233_21020).
  Hypoxanthine <=> Deoxyinosine. Deoxyinosine + Orthophosphate <=> Hypoxanthine + 2-Deoxy-D-ribose 1-phosphate (R02748, EC 2.4.2.1). Catalysed by purine-nucleoside phosphorylase: EB233_09635; purine-nucleoside phosphorylase: EB233_18870.
  IMP <=> Hypoxanthine. IMP + Diphosphate <=> Hypoxanthine + 5-Phospho-alpha-D-ribose 1-diphosphate (R01132, EC 2.4.2.8). Catalysed by hypoxanthine phosphoribosyltransferase: hpt.
  Dimethylallyl diphosphate <=> tRNA containing 6-isopentenyladenosine. Dimethylallyl diphosphate + tRNA adenine <=> Diphosphate + tRNA containing 6-isopentenyladenosine (R01122, EC 2.5.1.75). Catalysed by tRNA dimethylallyltransferase: miaA (EB233_16495).
  3-Methyl-2-oxobutanoic acid <=> [Dihydrolipoyllysine-residue (2-methylpropanoyl)transferase] S-(2-methylpropanoyl)dihydrolipoyllysine. 3-Methyl-2-oxobutanoic acid + Enzyme N6-(lipoyl)lysine <=> [Dihydrolipoyllysine-residue (2-methylpropanoyl)transferase] S-(2-methylpropanoyl)dihydrolipoyllysine + CO2 (R01701, EC 1.2.4.4). Catalysed by 2-oxoisovalerate dehydrogenase E1 component subunit alpha: EB233_04435; 2-oxoisovalerate dehydrogenase E1 component subunit beta: EB233_04440; 2-oxoisovalerate dehydrogenase E1 component: EB233_02625.
  2-Oxobutanoate <=> 2-(alpha-Hydroxypropyl)thiamine diphosphate. 2-Oxobutanoate + Thiamin diphosphate <=> 2-(alpha-Hydroxypropyl)thiamine diphosphate + CO2 (R10996, EC 1.2.4.4). Catalysed by 2-oxoisovalerate dehydrogenase E1 component subunit alpha: EB233_04435; 2-oxoisovalerate dehydrogenase E1 component subunit beta: EB233_04440; 2-oxoisovalerate dehydrogenase E1 component: EB233_02625.
  2-(alpha-Hydroxypropyl)thiamine diphosphate <=> Enzyme N6-(S-propyldihydrolipoyl)lysine. 2-(alpha-Hydroxypropyl)thiamine diphosphate + Enzyme N6-(lipoyl)lysine <=> Enzyme N6-(S-propyldihydrolipoyl)lysine + Thiamin diphosphate (R10997, EC 1.2.4.4). Catalysed by 2-oxoisovalerate dehydrogenase E1 component subunit alpha: EB233_04435; 2-oxoisovalerate dehydrogenase E1 component subunit beta: EB233_04440; 2-oxoisovalerate dehydrogenase E1 component: EB233_02625.
  (S)-3-Methyl-2-oxopentanoic acid <=> [Dihydrolipoyllysine-residue (2-methylpropanoyl)transferase] S-(2-methylbutanoyl)dihydrolipoyllysine. (S)-3-Methyl-2-oxopentanoic acid + Enzyme N6-(lipoyl)lysine <=> [Dihydrolipoyllysine-residue (2-methylpropanoyl)transferase] S-(2-methylbutanoyl)dihydrolipoyllysine + CO2 (R04225, EC 1.2.4.4). Catalysed by 2-oxoisovalerate dehydrogenase E1 component subunit alpha: EB233_04435; 2-oxoisovalerate dehydrogenase E1 component subunit beta: EB233_04440; 2-oxoisovalerate dehydrogenase E1 component: EB233_02625.
  (S)-2-Methylbutanoyl-CoA <=> [Dihydrolipoyllysine-residue (2-methylpropanoyl)transferase] S-(2-methylbutanoyl)dihydrolipoyllysine. (S)-2-Methylbutanoyl-CoA + Enzyme N6-(dihydrolipoyl)lysine <=> CoA + [Dihydrolipoyllysine-residue (2-methylpropanoyl)transferase] S-(2-methylbutanoyl)dihydrolipoyllysine (R03174, EC 2.3.1.168). Catalysed by 2-oxoisovalerate dehydrogenase E2 component (dihydrolipoyl transacylase): EB233_04445.
  alpha-D-Glucose <=> D-Fructose (R00878, EC 5.3.1.5). Catalysed by xylose isomerase: xylA (EB233_02290).
  D-Fructose <=> D-Fructose 6-phosphate. ATP + D-Fructose <=> ADP + D-Fructose 6-phosphate (R00760, EC 2.7.1.4). Catalysed by fructokinase: EB233_24725.
  D-Fructose 1-phosphate <=> Glycerone phosphate. D-Fructose 1-phosphate <=> Glycerone phosphate + D-Glyceraldehyde (R02568, EC 4.1.2.13). Catalysed by fructose-bisphosphate aldolase, class I: EB233_07110; fructose-bisphosphate aldolase, class II: EB233_25875; fructose-bisphosphate aldolase, class I: EB233_26095.
  D-Mannose <=> D-Mannose 6-phosphate. Protein N(pi)-phospho-L-histidine + D-Mannose <=> Protein histidine + D-Mannose 6-phosphate (R02630, EC 2.7.1.191). Catalysed by mannose PTS system EIIA component: EB233_02075.
  alpha-D-Glucose <=> beta-D-Glucose (R01602, EC 5.1.3.3). Catalysed by aldose 1-epimerase: EB233_17610, EB233_26260.
  beta-D-Glucose <=> beta-D-Glucose 6-phosphate. ATP + beta-D-Glucose <=> ADP + beta-D-Glucose 6-phosphate (R01600, EC 2.7.1.2). Catalysed by glucokinase: EB233_03850; glucokinase: EB233_26040.
  beta-D-Glucose <=> beta-D-Glucose 6-phosphate. Polyphosphate + beta-D-Glucose <=> Polyphosphate + beta-D-Glucose 6-phosphate (R02187, EC 2.7.1.63). Catalysed by polyphosphate glucokinase: EB233_05510.
  alpha-D-Glucose <=> Dextrin. Dextrin + H2O <=> D-Glucose + Dextrin (R01791, EC 3.2.1.3). Catalysed by glucoamylase: EB233_05525.
  CTP <=> CMP. CTP + H2O <=> CMP + Diphosphate (R00515, EC 3.6.1.9, 3.6.1.-). Catalysed by nucleoside triphosphate diphosphatase: EB233_20025; nucleoside triphosphate pyrophosphatase: EB233_04365, EB233_28955.
  CMP <=> Cytidine. CMP + H2O <=> Cytidine + Orthophosphate (R00511, EC 3.1.3.5). Catalysed by 5'/3'-nucleotidase: EB233_07615, surE; 5'-nucleotidase / UDP-sugar diphosphatase: EB233_10220.
  Cytidine <=> Uridine. Cytidine + H2O <=> Uridine + Ammonia (R01878, EC 3.5.4.5). Catalysed by cytidine deaminase: cdd (EB233_09640).
  Uracil <=> Cytosine. Cytosine + H2O <=> Uracil + Ammonia (R00974, EC 3.5.4.1). Catalysed by cytosine/creatinine deaminase: EB233_00915, EB233_17075.
  Uracil <=> Pseudouridine 5'-phosphate. Uracil + D-Ribose 5-phosphate <=> Pseudouridine 5'-phosphate + H2O (R01055, EC 4.2.1.70). Catalysed by pseudouridylate synthase: EB233_21510.
  CDP <=> CMP. ATP + CMP <=> ADP + CDP (R00512, EC 2.7.4.25). Catalysed by CMP/dCMP kinase: EB233_01570.
  dCTP <=> dUTP. dCTP + H2O <=> dUTP + Ammonia (R02325, EC 3.5.4.13). Catalysed by dCTP deaminase: EB233_00460, EB233_31915.
  dUDP <=> dUMP. ATP + dUMP <=> ADP + dUDP (R02098, EC 2.7.4.9). Catalysed by dTMP kinase: EB233_19960.
  L-Lysine <=> (3S)-3,6-Diaminohexanoate (R00461, EC 5.4.3.2). Catalysed by lysine 2,3-aminomutase: EB233_14220.
  D-Lysine <=> 6-Amino-2-oxohexanoate. D-Lysine + 2-Oxo acid <=> 6-Amino-2-oxohexanoate + D-Amino acid (R02851, EC 2.6.1.21). Catalysed by D-alanine transaminase: EB233_20040.
  L-Serine <=> D-Serine (R00589, EC 5.1.1.10). Catalysed by amino-acid racemase: EB233_06035.
  L-Serine <=> Dehydroalanine. L-Serine <=> Dehydroalanine + H2O (R00590, EC 4.3.1.17). Catalysed by L-serine dehydratase: EB233_19235.
  L-Serine <=> L-Cysteine. L-Serine + Hydrogen sulfide <=> L-Cysteine + H2O (R00891, EC 4.2.1.22). Catalysed by cystathionine beta-synthase: EB233_04315.
  L-Serine <=> 5,10-Methylenetetrahydromethanopterin. L-Serine + 5,6,7,8-Tetrahydromethanopterin <=> 5,10-Methylenetetrahydromethanopterin + Glycine + H2O (R09099, EC 2.1.2.1). Catalysed by glycine hydroxymethyltransferase: EB233_22055, EB233_29980.
  D-Glycerate <=> 2-Hydroxy-3-oxopropanoate. D-Glycerate + NAD+ <=> 2-Hydroxy-3-oxopropanoate + NADH + H+ (R01745, EC 1.1.1.60). Catalysed by 2-hydroxy-3-oxopropionate reductase: EB233_20610.
  D-Glycerate <=> 2-Hydroxy-3-oxopropanoate. D-Glycerate + NADP+ <=> 2-Hydroxy-3-oxopropanoate + NADPH + H+ (R01747, EC 1.1.1.60). Catalysed by 2-hydroxy-3-oxopropionate reductase: EB233_20610.
  N-Acetyl-D-glucosamine <=> N-Acetyl-alpha-D-glucosamine 1-phosphate. N-Acetyl-D-glucosamine + ATP <=> N-Acetyl-alpha-D-glucosamine 1-phosphate + ADP (R08968, EC 2.7.1.162, 2.7.1.-). Catalysed by N-acetylmuramate 1-kinase: tsaE.
  Chitobiose <=> N-Acetyl-D-glucosamine. Chitobiose + H2O <=> 2 N-Acetyl-D-glucosamine (R00022, EC 3.2.1.52). Catalysed by beta-N-acetylhexosaminidase: EB233_17955.
  Uroporphyrinogen I <=> Coproporphyrinogen I. Uroporphyrinogen I <=> Coproporphyrinogen I + 4 CO2 (R04972, EC 4.1.1.37). Catalysed by uroporphyrinogen decarboxylase: EB233_04380.
  Heme <=> Heme O. Heme + H2O + trans,trans-Farnesyl diphosphate <=> Heme O + Diphosphate (R07411, EC 2.5.1.141). Catalysed by heme o synthase: EB233_25065.
  Heme O <=> Heme A. Heme O + H2O + 2 Acceptor <=> Heme A + 2 Reduced acceptor (R07412, EC 1.17.99.9). Catalysed by heme a synthase: EB233_21840.
  Hydroxyproline <=> L-1-Pyrroline-3-hydroxy-5-carboxylate. Hydroxyproline + NAD+ <=> L-1-Pyrroline-3-hydroxy-5-carboxylate + NADH + H+ (R03291, EC 1.5.1.2). Catalysed by pyrroline-5-carboxylate reductase: EB233_28740.
  Hydroxyproline <=> L-1-Pyrroline-3-hydroxy-5-carboxylate. Hydroxyproline + NADP+ <=> L-1-Pyrroline-3-hydroxy-5-carboxylate + NADPH + H+ (R03293, EC 1.5.1.2). Catalysed by pyrroline-5-carboxylate reductase: EB233_28740.
  L-Proline <=> D-Proline (R01255, EC 5.1.1.4). Catalysed by proline racemase: EB233_26720.
  alpha-D-Ribose 1-phosphate <=> D-Ribose 5-phosphate (R01057, EC 5.4.2.2, 5.4.2.7). Catalysed by phosphoglucomutase: EB233_24675; phosphopentomutase: EB233_32180; phosphomannomutase / phosphoglucomutase: EB233_27620.
  UMP <=> UTP. UTP + H2O <=> UMP + Diphosphate (R00662, EC 3.6.1.9, 3.6.1.-). Catalysed by nucleoside triphosphate diphosphatase: EB233_20025; nucleoside triphosphate pyrophosphatase: EB233_04365, EB233_28955.
  UMP <=> Uridine. UMP + H2O <=> Uridine + Orthophosphate (R00963, EC 3.1.3.5). Catalysed by 5'/3'-nucleotidase: EB233_07615, surE; 5'-nucleotidase / UDP-sugar diphosphatase: EB233_10220.
  UMP <=> Uracil. UMP + Diphosphate <=> Uracil + 5-Phospho-alpha-D-ribose 1-diphosphate (R00966, EC 2.4.2.9). Catalysed by uracil phosphoribosyltransferase: EB233_09620.
  Thiamin diphosphate <=> Thiamin triphosphate. Thiamin diphosphate + ADP <=> Thiamin triphosphate + AMP (R11319, EC 2.7.4.3). Catalysed by adenylate kinase: EB233_20365.
  Inositol 1-phosphate <=> myo-Inositol. Inositol 1-phosphate + H2O <=> myo-Inositol + Orthophosphate (R01185, EC 3.1.3.25). Catalysed by myo-inositol-1(or 4)-monophosphatase: EB233_03110, EB233_06465, EB233_22810.
  myo-Inositol <=> 2,4,6/3,5-Pentahydroxycyclohexanone. myo-Inositol + NAD+ <=> 2,4,6/3,5-Pentahydroxycyclohexanone + NADH + H+ (R01183, EC 1.1.1.18). Catalysed by myo-inositol 2-dehydrogenase / D-chiro-inositol 1-dehydrogenase: iolG (EB233_02465).
  2,4,6/3,5-Pentahydroxycyclohexanone <=> 3D-3,5/4-Trihydroxycyclohexane-1,2-dione. 2,4,6/3,5-Pentahydroxycyclohexanone <=> 3D-3,5/4-Trihydroxycyclohexane-1,2-dione + H2O (R02782, EC 4.2.1.44). Catalysed by inosose dehydratase: iolE (EB233_02515), iolE (EB233_12545), EB233_26820.
  3D-3,5/4-Trihydroxycyclohexane-1,2-dione <=> 5-Deoxy-D-glucuronate. 3D-3,5/4-Trihydroxycyclohexane-1,2-dione + H2O <=> 5-Deoxy-D-glucuronate (R08603, EC 3.7.1.22). Catalysed by 3D-(3,5/4)-trihydroxycyclohexane-1,2-dione acylhydrolase (decyclizing): iolD (EB233_02510).
  5-Deoxy-D-glucuronate <=> 2-Deoxy-5-keto-D-gluconic acid (R08503, EC 5.3.1.30). Catalysed by 5-deoxy-glucuronate isomerase: iolB (EB233_02530).
  Menaquinone <=> Menaquinol. Menaquinone + H+ + NADH <=> Menaquinol + NAD+ (R02964, EC 1.6.5.2). Catalysed by NAD(P)H dehydrogenase (quinone): EB233_17090; NAD(P)H dehydrogenase (quinone): EB233_16635, EB233_17170.
  4-Hydroxybenzoate <=> 3,4-Dihydroxybenzoate. 4-Hydroxybenzoate + Oxygen + NADPH + H+ <=> 3,4-Dihydroxybenzoate + NADP+ + H2O (R01298, EC 1.14.13.2). Catalysed by p-hydroxybenzoate 3-monooxygenase: pobA (EB233_26190).
  2-Polyprenyl-6-methoxyphenol <=> 2-Polyprenyl-6-methoxy-1,4-benzoquinone. 2-Polyprenyl-6-methoxyphenol + Oxygen <=> 2-Polyprenyl-6-methoxy-1,4-benzoquinone + H2O (R08773, EC 1.14.13.-). Catalysed by 2-octaprenyl-6-methoxyphenol hydroxylase: EB233_05320, EB233_19855.
  2-Polyprenyl-6-methoxy-1,4-benzoquinone <=> 2-Polyprenyl-3-methyl-6-methoxy-1,4-benzoquinone. 2-Polyprenyl-6-methoxy-1,4-benzoquinone + S-Adenosyl-L-methionine <=> 2-Polyprenyl-3-methyl-6-methoxy-1,4-benzoquinone + S-Adenosyl-L-homocysteine (R08774). Catalysed by demethylmenaquinone methyltransferase / 2-methoxy-6-polyprenyl-1,4-benzoquinol methylase: ubiE.
  Links Ubiquinol and Ubiquinone. 2 Ubiquinol + Oxygen + 4 H+ <=> 2 Ubiquinone + 2 H2O + 4 H+ (R11325, EC 7.1.1.7). Catalysed by cytochrome bd ubiquinol oxidase subunit I: EB233_04160, EB233_19585; cytochrome bd ubiquinol oxidase subunit II: EB233_04165, cydB (EB233_19590).
  Links Ubiquinol and Ubiquinone. 2 Ubiquinol + Oxygen + 8 H+ <=> 2 Ubiquinone + 2 H2O + 8 H+ (R11335, EC 7.1.1.3). Catalysed by cytochrome o ubiquinol oxidase subunit II: cyoA (EB233_28080); cytochrome o ubiquinol oxidase subunit I: cyoB (EB233_28075).
  meso-2,6-Diaminoheptanedioate <=> UDP-N-acetylmuramoyl-L-alanyl-gamma-D-glutamyl-meso-2,6-diaminopimelate. ATP + UDP-N-acetylmuramoyl-L-alanyl-D-glutamate + meso-2,6-Diaminoheptanedioate <=> ADP + Orthophosphate + UDP-N-acetylmuramoyl-L-alanyl-gamma-D-glutamyl-meso-2,6-diaminopimelate (R02788, EC 6.3.2.13). Catalysed by UDP-N-acetylmuramoyl-L-alanyl-D-glutamate--2,6-diaminopimelate ligase: EB233_16015.
  UDP-N-acetylmuramoyl-L-alanyl-gamma-D-glutamyl-meso-2,6-diaminopimelate <=> UDP-N-acetylmuramoyl-L-alanyl-D-glutamyl-6-carboxy-L-lysyl-D-alanyl-D-alanine. ATP + UDP-N-acetylmuramoyl-L-alanyl-gamma-D-glutamyl-meso-2,6-diaminopimelate + D-Alanyl-D-alanine <=> ADP + Orthophosphate + UDP-N-acetylmuramoyl-L-alanyl-D-glutamyl-6-carboxy-L-lysyl-D-alanyl-D-alanine (R04617, EC 6.3.2.10). Catalysed by UDP-N-acetylmuramoyl-tripeptide--D-alanyl-D-alanine ligase: EB233_16020, EB233_28665.
  UDP-N-acetylmuramoyl-L-alanyl-D-glutamyl-6-carboxy-L-lysyl-D-alanyl-D-alanine <=> Undecaprenyl-diphospho-N-acetylmuramoyl-L-alanyl-D-glutamyl-meso-2,6-diaminopimeloyl-D-alanyl-D-alanine. UDP-N-acetylmuramoyl-L-alanyl-D-glutamyl-6-carboxy-L-lysyl-D-alanyl-D-alanine + di-trans,poly-cis-Undecaprenyl phosphate <=> UMP + Undecaprenyl-diphospho-N-acetylmuramoyl-L-alanyl-D-glutamyl-meso-2,6-diaminopimeloyl-D-alanyl-D-alanine (R05630, EC 2.7.8.13). Catalysed by phospho-N-acetylmuramoyl-pentapeptide-transferase: EB233_16025.
  Undecaprenyl-diphospho-N-acetylmuramoyl-L-alanyl-D-glutamyl-meso-2,6-diaminopimeloyl-D-alanyl-D-alanine <=> Undecaprenyl-diphospho-N-acetylmuramoyl-(N-acetylglucosamine)-L-alanyl-D-glutamyl-meso-2,6-diaminopimeloyl-D-alanyl-D-alanine. Undecaprenyl-diphospho-N-acetylmuramoyl-L-alanyl-D-glutamyl-meso-2,6-diaminopimeloyl-D-alanyl-D-alanine + UDP-N-acetyl-alpha-D-glucosamine <=> Undecaprenyl-diphospho-N-acetylmuramoyl-(N-acetylglucosamine)-L-alanyl-D-glutamyl-meso-2,6-diaminopimeloyl-D-alanyl-D-alanine + UDP (R05032, EC 2.4.1.227). Catalysed by UDP-N-acetylglucosamine--N-acetylmuramyl-(pentapeptide) pyrophosphoryl-undecaprenol N-acetylglucosamine transferase: murG (EB233_16040).
  UDP-glucose <=> D-Glucose 1-phosphate. UDP-glucose + H2O <=> UMP + D-Glucose 1-phosphate (R00287, EC 3.6.1.9). Catalysed by nucleoside triphosphate diphosphatase: EB233_20025.
  Sucrose <=> D-Glucose + D-Fructose. Sucrose + H2O <=> D-Fructose + D-Glucose (R00801, EC 3.2.1.20). Catalysed by alpha-glucosidase: EB233_01975, EB233_24665.
  UDP-glucose <=> alpha,alpha'-Trehalose 6-phosphate. UDP-glucose + alpha-D-Glucose 6-phosphate <=> UDP + alpha,alpha'-Trehalose 6-phosphate (R02737, EC 2.4.1.15). Catalysed by trehalose 6-phosphate synthase/phosphatase: EB233_19150.
  alpha,alpha'-Trehalose 6-phosphate <=> alpha,alpha-Trehalose. alpha,alpha'-Trehalose 6-phosphate + H2O <=> alpha,alpha-Trehalose + Orthophosphate (R02778, EC 3.1.3.12). Catalysed by trehalose 6-phosphate phosphatase: otsB (EB233_19155); trehalose 6-phosphate synthase/phosphatase: EB233_19150.
  UDP-glucose <=> Cellulose. UDP-glucose + Cellulose <=> UDP + Cellulose (R02889, EC 2.4.1.12). Catalysed by cellulose synthase (UDP-forming): EB233_11665.
  Cellulose <=> Cellodextrin. Cellulose + H2O <=> Cellulose + Cellodextrin (R11307, EC 3.2.1.4). Catalysed by endoglucanase: EB233_06540.
  Cellodextrin <=> Cellobiose (R11308, EC 3.2.1.4). Catalysed by endoglucanase: EB233_06540.
  D-Glucuronolactone <=> D-Glucarate. D-Glucuronolactone + NAD+ + 2 H2O <=> D-Glucarate + NADH + H+ (R02957, EC 1.2.1.3). Catalysed by aldehyde dehydrogenase (NAD+): EB233_03555, EB233_12930, EB233_13395, EB233_26700, EB233_27420, EB233_27525, EB233_30295.
  D-Glucarate <=> 5-Dehydro-4-deoxy-D-glucarate. D-Glucarate <=> 5-Dehydro-4-deoxy-D-glucarate + H2O (R02752, EC 4.2.1.40). Catalysed by glucarate dehydratase: EB233_25600.
  2,5-Dioxopentanoate <=> 2-Oxoglutarate. 2,5-Dioxopentanoate + NAD+ + H2O <=> 2-Oxoglutarate + NADH + H+ (R11768, EC 1.2.1.-). Catalysed by alpha-ketoglutaric semialdehyde dehydrogenase: EB233_01460.
  D-Glucarate <=> 2-Dehydro-3-deoxy-D-glucarate. D-Glucarate <=> 2-Dehydro-3-deoxy-D-glucarate + H2O (R08056, EC 4.2.1.40). Catalysed by glucarate dehydratase: EB233_25600.
  3-Dehydro-L-gulonate <=> 3-Dehydro-L-gulonate 6-phosphate. 3-Dehydro-L-gulonate + ATP <=> 3-Dehydro-L-gulonate 6-phosphate + ADP (R07127, EC 2.7.1.53). Catalysed by L-xylulokinase: EB233_16435.
  L-Xylulose <=> L-Xylulose 5-phosphate. ATP + L-Xylulose <=> ADP + L-Xylulose 5-phosphate (R01901, EC 2.7.1.53). Catalysed by L-xylulokinase: EB233_16435.
  L-Arabinonate <=> 2-Dehydro-3-deoxy-L-arabinonate. L-Arabinonate <=> 2-Dehydro-3-deoxy-L-arabinonate + H2O (R02522, EC 4.2.1.25). Catalysed by L-arabonate dehydrase: EB233_26270.
  O-Succinyl-L-homoserine <=> L-Homocysteine. O-Succinyl-L-homoserine + Hydrogen sulfide <=> L-Homocysteine + Succinate (R01288, EC 2.5.1.-). Catalysed by O-succinylhomoserine sulfhydrylase: EB233_31920.
  Indole-3-acetaldehyde <=> Indole-3-acetate. Indole-3-acetaldehyde + NAD+ + H2O <=> Indole-3-acetate + NADH + H+ (R02678, EC 1.2.1.3). Catalysed by aldehyde dehydrogenase (NAD+): EB233_03555, EB233_12930, EB233_13395, EB233_26700, EB233_27420, EB233_27525, EB233_30295.
  (Indol-3-yl)acetamide <=> Indole-3-acetate. (Indol-3-yl)acetamide + H2O <=> Indole-3-acetate + Ammonia (R03096, EC 3.5.1.4). Catalysed by amidase: EB233_03300, EB233_04580, EB233_09480, EB233_10370, EB233_12970, EB233_20700, EB233_30175.
  (Indol-3-yl)acetamide <=> 3-Indoleacetonitrile. (Indol-3-yl)acetamide <=> 3-Indoleacetonitrile + H2O (R04020, EC 4.2.1.84). Catalysed by nitrile hydratase subunit alpha: nthA (EB233_16590); nitrile hydratase subunit beta: nthB (EB233_16595).
  L-Formylkynurenine <=> Formylanthranilate. L-Formylkynurenine + H2O <=> Formylanthranilate + L-Alanine (R03936, EC 3.7.1.3). Catalysed by kynureninase: kynU.
  Formylanthranilate <=> Anthranilate. Formylanthranilate + H2O <=> Formate + Anthranilate (R00988, EC 3.5.1.9). Catalysed by arylformamidase: EB233_13040, EB233_19455.
  Anthranilate <=> L-Kynurenine. L-Kynurenine + H2O <=> Anthranilate + L-Alanine (R00987, EC 3.7.1.3). Catalysed by kynureninase: kynU.
  3-Hydroxyanthranilate <=> Cinnavalininate. 2 3-Hydroxyanthranilate + 4 Oxygen <=> Cinnavalininate + 2 Superoxide + 2 Hydrogen peroxide + 2 H+ (R02670, EC 1.11.1.21, 1.11.1.6). Catalysed by catalase: EB233_13800; catalase-peroxidase: katG.
  Nicotinate D-ribonucleotide <=> Nicotinate. Nicotinate D-ribonucleotide + Diphosphate + ADP + Orthophosphate <=> Nicotinate + 5-Phospho-alpha-D-ribose 1-diphosphate + ATP + H2O + H+ (R01724, EC 6.3.4.21). Catalysed by nicotinate phosphoribosyltransferase: pncB (EB233_03035).
  Nicotinate <=> Nicotinamide. Nicotinamide + H2O <=> Nicotinate + Ammonia (R01268, EC 3.5.1.19). Catalysed by nicotinamidase/pyrazinamidase: EB233_03075.
  Nicotinate D-ribonucleotide <=> Deamino-NAD+. Deamino-NAD+ + H2O <=> AMP + Nicotinate D-ribonucleotide (R03004, EC 3.6.1.22, 3.6.1.9). Catalysed by NAD+ diphosphatase: EB233_00305; nucleoside triphosphate diphosphatase: EB233_20025.

This pathway is Metabolic pathways - Mesorhizobium erdmanii.
KEGG pathway merd01100
